One subsystem of reconC (resendislab/Modeling_Heterogeneity_Cancer_Metabolism_MICOM), a genome-scale metabolic model of Homo sapiens: 22 reactions and 8 genes.

1. fatty acyl-CoA desaturase (n-C18:2CoA -> n-C18:3CoA), EC 1.14.19.1
   dioxygen + proton + NADH(2-) + alpha-linolenoyl-CoA → 2 water + NAD(1-) + (6Z,9Z,12Z,15Z)-octadecatetraenoyl-CoA(4-)  (cytoplasm)
   Genes: FADS2 [HGNC:3575]
   Note: for homo sapiens, noted to actually be NADH-cyt b5, using NADH at present NJ

2. fatty acyl-CoA desaturase (n-C18:2CoA -> n-C18:3CoA), EC 1.14.99.25
   dioxygen + proton + NADH(2-) + linoleoyl-CoA → 2 water + NAD(1-) + gamma-linolenoyl-CoA(4-)  (cytoplasm)
   Genes: FADS1 [HGNC:3574] or FADS2 [HGNC:3575]
   Note: for homo sapiens, noted to actually be NADH-cyt b5, using NADH at present NJ

3. fatty-acyl-CoA elongation (n-C18:3CoA), EC 2.3.1.86
   dioxygen + 5 proton + 4 NADPH(4-) + malonyl-CoA(5-) + gamma-linolenoyl-CoA(4-) → 3 water + 4 NADP(3-) + carbon dioxide + coenzyme A(4-) + all-cis-icosa-8,11,14-trienoyl-CoA  (cytoplasm)
   Genes: ELOVL4 [HGNC:14415] or ELOVL2 [HGNC:14416] or ELOVL6 [HGNC:15829] or ELOVL5 [HGNC:21308]
   Evidence: PMID 11138005, 15189125
   Note: fatty acid elongation step NJ

4. fatty acyl-CoA desaturase (n-C20:3CoA -> n-C20:4CoA), EC 1.14.19.1
   dioxygen + proton + NADH(2-) + all-cis-icosa-8,11,14-trienoyl-CoA → 2 water + NAD(1-) + arachidonoyl-CoA(4-)  (cytoplasm)
   Genes: FADS1 [HGNC:3574]
   Note: for homo sapiens, noted to actually be NADH-cyt b5, using NADH at present NJ

5. RE3242
   proton + NADPH(4-) + 3-oxo-cis-9-octadecenoyl-CoA ⇌ NADP(3-) + 3(S)-hydroxy-cis-9-octadecenoyl-CoA  (cytoplasm)
   Evidence: PMID 10970790

6. RE3243
   3(S)-hydroxy-cis-9-octadecenoyl-CoA ⇌ water + trans,cis-2,9-octadecadienoyl-CoA  (cytoplasm)
   Evidence: PMID 10970790, 11567032, 2114179

7. RE3244
   proton + NADPH(4-) + trans,cis-2,9-octadecadienoyl-CoA ⇌ NADP(3-) + oleoyl-CoA(4-)  (cytoplasm)
   Evidence: PMID 10970790
   Note: IT - fixed proton

8. fatty acyl-CoA desaturase (n-C18:1CoA -> n-C18:2CoA), EC 1.14.99.25
   dioxygen + proton + NADH(2-) + oleoyl-CoA(4-) → 2 water + NAD(1-) + linoelaidyl coenzyme A  (cytoplasm)
   Genes: FADS2 [HGNC:3575]
   Note: for homo sapiens, noted to actually be NADH-cyt b5, using NADH at present NJ

9. fatty acyl-CoA synthase (n-C8:0CoA), lumped reaction, EC 2.3.1.86
   9 proton + 6 NADPH(4-) + acetyl-CoA(4-) + 3 malonyl-CoA(5-) → 3 water + 6 NADP(3-) + 3 carbon dioxide + 3 coenzyme A(4-) + octanoyl-CoA(4-)  (cytoplasm)
   Genes: FASN [HGNC:3594]
   Evidence: PMID 11756679, 15507492, 2669958

10. fatty acyl-CoA synthase (n-C10:0CoA), EC 2.3.1.86
   3 proton + 2 NADPH(4-) + malonyl-CoA(5-) + octanoyl-CoA(4-) → water + 2 NADP(3-) + carbon dioxide + coenzyme A(4-) + decanoyl-CoA(4-)  (cytoplasm)
   Genes: (ELOVL2 [HGNC:14416] and ELOVL6 [HGNC:15829] and ELOVL5 [HGNC:21308] and FASN [HGNC:3594]) or FASN [HGNC:3594]
   Evidence: PMID 11756679, 15507492, 2669958

11. fatty-acyl-CoA synthase (n-C12:0CoA), EC 2.3.1.86
   3 proton + 2 NADPH(4-) + malonyl-CoA(5-) + decanoyl-CoA(4-) → water + 2 NADP(3-) + carbon dioxide + coenzyme A(4-) + lauroyl-CoA(4-)  (cytoplasm)
   Genes: (ELOVL2 [HGNC:14416] and ELOVL6 [HGNC:15829] and ELOVL5 [HGNC:21308] and FASN [HGNC:3594]) or FASN [HGNC:3594]
   Evidence: PMID 11756679, 15507492

12. fatty-acyl-CoA synthase (n-C14:0CoA), EC 2.3.1.86
   3 proton + 2 NADPH(4-) + malonyl-CoA(5-) + lauroyl-CoA(4-) → water + 2 NADP(3-) + carbon dioxide + coenzyme A(4-) + myristoyl-CoA(4-)  (cytoplasm)
   Genes: (ELOVL2 [HGNC:14416] and ELOVL6 [HGNC:15829] and ELOVL5 [HGNC:21308] and FASN [HGNC:3594]) or FASN [HGNC:3594]
   Evidence: PMID 11756679, 15507492, 2669958

13. fatty-acyl-CoA synthase (n-C16:0CoA), EC 2.3.1.86
   3 proton + 2 NADPH(4-) + malonyl-CoA(5-) + myristoyl-CoA(4-) → water + 2 NADP(3-) + carbon dioxide + coenzyme A(4-) + palmitoyl-CoA(4-)  (cytoplasm)
   Genes: (ELOVL2 [HGNC:14416] and ELOVL6 [HGNC:15829] and ELOVL5 [HGNC:21308] and FASN [HGNC:3594]) or FASN [HGNC:3594]
   Evidence: PMID 11756679, 15507492, 2669958

14. palmitoyl-CoA desaturase (n-C16:0CoA -> n-C16:1CoA), EC 1.14.19.1
   dioxygen + proton + NADH(2-) + palmitoyl-CoA(4-) → 2 water + NAD(1-) + (E)-hexadec-2-enoyl-CoA(4-)  (cytoplasm)
   Genes: SCD [HGNC:10571]
   Evidence: PMID 14967823
   Note: for homo sapiens, noted to actually be NADH-cyt b5, using NADH at present NJ

15. fatty-acyl-CoA synthase (n-C18:0CoA), EC 2.3.1.86
   3 proton + 2 NADPH(4-) + malonyl-CoA(5-) + palmitoyl-CoA(4-) → water + 2 NADP(3-) + carbon dioxide + coenzyme A(4-) + stearoyl-CoA(4-)  (cytoplasm)
   Genes: (ELOVL2 [HGNC:14416] and ELOVL6 [HGNC:15829] and ELOVL5 [HGNC:21308] and FASN [HGNC:3594]) or FASN [HGNC:3594]
   Evidence: PMID 11756679, 15507492, 2669958

16. stearoyl-CoA desaturase (n-C18:0CoA -> n-C18:1CoA), EC 1.14.19.1
   dioxygen + proton + NADH(2-) + stearoyl-CoA(4-) → 2 water + NAD(1-) + oleoyl-CoA(4-)  (cytoplasm)
   Genes: SCD [HGNC:10571]
   Evidence: PMID 14967823
   Note: for homo sapiens, noted to actually be NADH-cyt b5, using NADH at present NJ

17. stearoyl-CoA desaturase (n-C18:0CoA -> n-C18:1CoA), EC 1.14.19.1
   dioxygen + proton + NADH(2-) + stearoyl-CoA(4-) → 2 water + NAD(1-) + (11E)-octadecenoyl-CoA(4-)  (cytoplasm)
   Genes: SCD [HGNC:10571]
   Evidence: PMID 14967823
   Note: for homo sapiens, noted to actually be NADH-cyt b5, using NADH at present NJ

18. fatty acyl-CoA desaturase (n-C18:1CoA -> n-C18:2CoA), EC 1.14.19.1
   dioxygen + proton + NADH(2-) + (11E)-octadecenoyl-CoA(4-) → 2 water + NAD(1-) + linoelaidyl coenzyme A  (cytoplasm)
   Genes: FADS2 [HGNC:3575]
   Note: for homo sapiens, noted to actually be NADH-cyt b5, using NADH at present NJ

19. stearoyl-CoA desaturase (n-C18:0CoA -> n-C18:1CoA), EC 1.14.19.1
   dioxygen + proton + NADH(2-) + stearoyl-CoA(4-) → 2 water + NAD(1-) + trans-2-octadecenoyl-CoA  (cytoplasm)
   Genes: SCD [HGNC:10571]
   Evidence: PMID 14967823
   Note: for homo sapiens, noted to actually be NADH-cyt b5, using NADH at present NJ

20. fatty acyl-CoA desaturase (n-C18:1CoA -> n-C18:2CoA), EC 1.14.99.25
   dioxygen + proton + NADH(2-) + trans-2-octadecenoyl-CoA → 2 water + NAD(1-) + linoelaidyl coenzyme A  (cytoplasm)
   Genes: FADS2 [HGNC:3575]
   Note: for homo sapiens, noted to actually be NADH-cyt b5, using NADH at present NJ

21. RE0583
   proton + NADPH(4-) + trans-2-octadecenoyl-CoA → NADP(3-) + stearoyl-CoA(4-)  (cytoplasm)
   Evidence: PMID 10479480

22. RE3241
   proton + malonyl-CoA(5-) + palmitoleoyl-CoA(4-) → carbon dioxide + coenzyme A(4-) + 3-oxo-cis-9-octadecenoyl-CoA  (cytoplasm)
   Genes: ELOVL4 [HGNC:14415] or ELOVL2 [HGNC:14416] or ELOVL6 [HGNC:15829] or ELOVL5 [HGNC:21308]
   Evidence: PMID 10970790

Genes: SCD, FADS2, FADS1, ELOVL4, ELOVL2, ELOVL6, ELOVL5, FASN

Subsystem: Fatty acid synthesis